One subsystem of Holdemania filiformis VPI J1-31B-1, DSM 12042 (opencobra/cobratoolbox), a genome-scale metabolic model of Holdemania filiformis: 5 reactions and 4 genes.

- D-Glutamate <=> L-glutamate(1-) in the cytosol. glutamate racemase (EC 5.1.1.3), encoded by 545696.5.peg.1572.
- ATP + L-glutamate(1-) + Ammonium => ADP + L-glutamine + proton + hydrogenphosphate in the cytosol. Glutamine Synthetase (EC 6.3.1.2), encoded by 545696.5.peg.1732.
- 2 L-glutamate(1-) + Nicotinamide adenine dinucleotide phosphate <=> 2-Oxoglutarate + L-glutamine + proton + Nicotinamide adenine dinucleotide phosphate - reduced in the cytosol. L-Glutamate:NADP+ oxidoreductase (transaminating), encoded by 545696.5.peg.2724.
- L-glutamate(1-) + Water + Nicotinamide adenine dinucleotide phosphate <=> 2-Oxoglutarate + proton + Nicotinamide adenine dinucleotide phosphate - reduced + Ammonium in the cytosol. glutamate dehydrogenase (NADP) (EC 1.4.1.13, 1.4.1.3, 1.4.1.4), encoded by 545696.5.peg.98.
- 2-Oxoglutarate + L-glutamine + proton + Nicotinamide adenine dinucleotide phosphate - reduced => 2 L-glutamate(1-) + Nicotinamide adenine dinucleotide phosphate in the cytosol. glutamate synthase (NADPH) (EC 1.4.1.13), encoded by 545696.5.peg.2724.

Genes: 545696.5.peg.1732, 545696.5.peg.98, 545696.5.peg.2724, 545696.5.peg.1572

Subsystem: Glutamate metabolism